AGORA2 Klebsiella pneumoniae subsp pneumoniae KPNIH9: Tryptophan metabolism
Organism: Klebsiella pneumoniae subsp pneumoniae KPNIH9
16 reactions and 34 genes.
Reactions are grouped by the subsystem they have in other AGORA2 strains.

1. 5-Hydroxy-L-Tryptophan Decarboxy-Lyase (5HLTDL), EC 4.1.1.28
   5-hydroxy-L-tryptophan + H+ => CO2 + Serotonin  (cytoplasm)
   Genes: WP_004151857.1 or KPNIH9_RS07930

2. 5-Hydroxykynurenamine Decarboxy-Lyase (5HXKYNDCL), EC 4.1.1.28
   5-hydroxykynurenine + H+ => 5-Hydroxykynurenamine + CO2  (cytoplasm)
   Genes: KPNIH9_RS07930 or WP_004151857.1

3. Acetyl Coenzyme A C-Acetyltransferase (ACACT1r), EC 2.3.1.9
   2 Acetyl-CoA <=> Acetoacetyl-CoA + CoA  (cytoplasm)
   Genes: KPNIH9_RS17195 or KPNIH9_RS09850 or KPNIH9_RS04910 or KPNIH9_RS11690 or KPNIH9_RS26610 or WP_004151639.1 or KPNIH9_RS26610 or KPNIH9_RS04910 or WP_004151558.1 or WP_002913358.1 or WP_002916052.1 or WP_004152058.1 or KPNIH9_RS11690 or KPNIH9_RS17940 or WP_004151578.1 or WP_004151182.1 or KPNIH9_RS09850 or KPNIH9_RS17195

4. anthranilate synthase (ANS), EC 4.1.3.27
   chorismate + L-glutamine => anthranilate + L-glutamate + H+ + Pyruvate  (cytoplasm)
   Genes: 1094169.3.4199_2_5.peg or 1094169.3.4200_1.peg

5. anthranilate phosphoribosyltransferase (ANPRT), EC 2.4.2.18
   anthranilate + 5-Phospho-alpha-D-ribose 1-diphosphate => Diphosphate + N-(5-Phospho-D-ribosyl)anthranilate  (cytoplasm)
   Genes: 1094169.3.4199_2_5.peg

6. phosphoribosylanthranilate isomerase (PRAI), EC 5.3.1.24
   N-(5-Phospho-D-ribosyl)anthranilate <=> 1-(2-Carboxyphenylamino)-1-deoxy-D-ribulose 5-phosphate  (cytoplasm)
   Genes: 1094169.3.4198_9_6.peg

7. indole-3-glycerol-phosphate synthase (IGPS), EC 4.1.1.48
   1-(2-Carboxyphenylamino)-1-deoxy-D-ribulose 5-phosphate + H+ => C-(3-Indolyl)-glycerol 3-phosphate + CO2 + H2O  (cytoplasm)
   Genes: 1094169.3.4198_9_6.peg

8. tryptophan synthase (indoleglycerol phosphate) (TRPS1), EC 4.2.1.20
   C-(3-Indolyl)-glycerol 3-phosphate + L-serine => Glyceraldehyde 3-phosphate + H2O + L-tryptophan  (cytoplasm)
   Genes: 1094169.3.4196_10.peg or 1094169.3.4197_11.peg

9. (1S,2R)-1-C-(indol-3-yl)glycerol 3-phosphate (TRPS3r), EC 4.2.1.20
   C-(3-Indolyl)-glycerol 3-phosphate <=> Glyceraldehyde 3-phosphate + Indole  (cytoplasm)
   Genes: (KPNIH9_RS07090 and KPNIH9_RS07095) or KPNIH9_RS21660

10. tryptophan synthase (indole) (TRPS2), EC 4.2.1.122, 4.2.1.20
   Indole + L-serine => H2O + L-tryptophan  (cytoplasm)
   Genes: (KPNIH9_RS07090 and KPNIH9_RS07095) or KPNIH9_RS21660

11. L-Tryptophan Decarboxy-Lyase (LTDCL), EC 4.1.1.28
   H+ + L-tryptophan => CO2 + Tryptamine  (cytoplasm)
   Genes: KPNIH9_RS07930 or WP_004151857.1

12. anthranilate synthase 2 (ANS2), EC 4.1.3.27
   chorismate + Ammonium => anthranilate + H2O + H+ + Pyruvate  (cytoplasm)
   Genes: KPNIH9_RS0128950 and KPNIH9_RS07080

13. 5-(2-Formylethyl)-4,6-dihydroxypicolinate: NADP+ Oxidoreductase (FEDHPNTOR)
   5-(beta-Formylethyl)-4,6-dihydroxypicolinate + H2O + NADP+ <=> 5-(beta-Carboxyethyl)-4,6-dihydroxypicolinate + 2 H+ + NADPH  (cytoplasm)
   Genes: KPNIH9_RS07530 or WP_002905425.1 or WP_002913227.1 or WP_002920570.1 or KPNIH9_RS16115

14. 5-(2-Formylethyl)-4,6-dihydroxypicolinate: NAD+ Oxidoreductase (FEDHPOR)
   5-(beta-Formylethyl)-4,6-dihydroxypicolinate + H2O + NAD+ <=> 5-(beta-Carboxyethyl)-4,6-dihydroxypicolinate + 2 H+ + NADH  (cytoplasm)
   Genes: KPNIH9_RS16115 or WP_002920570.1 or WP_002913227.1 or KPNIH9_RS07530 or WP_002905425.1

15. Catalase (HMR_4227), EC 1.11.1.6
   2 3-hydroxyanthranilate + 4 O2 => Cinnavalininate + 2 Hydrogen peroxide + 4 H+ + 2 superoxide  (cytoplasm)
   Genes: KPNIH9_RS07800 or KPNIH9_RS07210

16. Picolinic Acid Decarboxylase (PCLAD), EC 4.1.1.45
   cis,cis-2-amino-3-(3-oxoprop-1-enyl)but-2-enedioate + H+ => 2-aminomuconate 6-semialdehyde(1-) + CO2  (cytoplasm)
   Genes: WP_002920331.1 or WP_002910719.1